Phenylalanine metabolism in Micrococcus luteus
Subsystem of Micrococcus_SEED_model (itsamit/GCM), a genome-scale metabolic model of Micrococcus luteus. It holds 4 reactions and 6 genes.
The model file names no subsystems; reactions are grouped by the subsystem or pathway that their identifiers have in BiGG, VMH, KEGG or MetaCyc, so a group may be only a fragment of its pathway.

1. 3-phenylpropanoate,NADH:oxygen oxidoreductase (2,3-hydroxylating), EC 1.14.12.19
   NADH + O2 + H+ + Phenylpropanoate → NAD + cis-3-(3-carboxyethyl)-3,5-cyclohexadiene-1,2-diol  (cytosol_0)
   Genes: unknown gene and fig|6666666.1000594.peg.1267

2. (S)-3-hydroxyacyl-CoA:NAD+ oxidoreductase, EC 1.1.1.157, 1.1.1.35
   NAD + 4 H+ + (3S)-3-Hydroxyadipyl-CoA ⇌ NADH + 3-Oxoadipyl-CoA  (cytosol_0)
   Genes: ((fig|6666666.1000594.peg.1985 or fig|6666666.1000594.peg.1243) and unknown gene) or fig|6666666.1000594.peg.1243 or fig|6666666.1000594.peg.1985

3. L phenylalanine ammonia lyase trans cinnamate forming, EC 4.3.1.24, 4.3.1.25, 4.3.1.5
   L-Phenylalanine ⇌ NH3 + (E)-Cinnamate  (cytosol_0)
   Genes: fig|6666666.1000594.peg.637

4. L-Phenylalanine:2-oxoglutarate aminotransferase, EC 2.6.1.1, 2.6.1.5, 2.6.1.57
   2-Oxoglutarate + L-Phenylalanine ⇌ L-Glutamate + Phenylpyruvate  (cytosol_0)
   Genes: fig|6666666.1000594.peg.135 and fig|6666666.1000594.peg.1264